1776.13 (emmamglass/ProbioticsAndWomensHealth): Ascorbate and aldarate metabolism
Organism: Mycolicibacterium flavescens
7 reactions and 31 genes.
The model file names no subsystems; reactions are grouped by the subsystem or pathway that their identifiers have in BiGG, VMH, KEGG or MetaCyc, so a group may be only a fragment of its pathway.
The model names genes by KEGG entries, such as rop:ROP_pROB01. These are probably homologs, not this organism's own genes.

1. D-Glucuronolactone:NAD+ oxidoreductase (rxn02122_c), EC 1.2.1.3
   Glucurone + 2 H2O + NAD ⇌ D-Glucarate + NADH + 3 H+  (cytosol)
   Genes: rop:ROP_pROB01-04030 or mhas:MHAS_03168 or mthn:4412656_03233 or mphl:MPHLCCUG_00064 or mdu:MDUV_22830 or mit:OCO_13440 or mhas:MHAS_01019 or mdu:MDUV_31420 or mhas:MHAS_03122 or mit:OCO_38460 or mdu:MDUV_30430 or msa:Mycsm_02123 or myv:G155_01255 or mrh:MycrhN_1503 or msa:Mycsm_03185 or mva:Mvan_4953 or mdu:MDUV_35040 or mit:OCO_33880 or msa:Mycsm_05677 or psea:WY02_17810 or mphl:MPHLCCUG_03719 or mphl:MPHLCCUG_01568

2. D-Glucarate hydro-lyase (rxn01989_c), EC 4.2.1.40
   D-Glucarate ⇌ H2O + 5-Dehydro-4-deoxy-D-glucarate  (cytosol)
   Genes: mgro:FZ046_03255 or mauu:NCTC10437_00823

3. 5-Dehydro-4-deoxy-D-glucarate hydro-lyase (decarboxylating) (rxn01634_c), EC 4.2.1.41
   5-Dehydro-4-deoxy-D-glucarate + H+ → H2O + CO2 + 2,5-Dioxopentanoate  (cytosol)
   Genes: mauu:NCTC10437_00824

4. D-glucarate hydro-lyase (rxn07845_c), EC 4.2.1.40
   D-Glucarate ⇌ 2-Dehydro-3-deoxy-D-glucarate + H2O  (cytosol)
   Genes: mgro:FZ046_03255 or mauu:NCTC10437_00823

5. L-ascorbate 6-phosphate lactonase (rxn07492_c), EC 3.1.1.-
   L-Ascorbate 6-phosphate + H2O ⇌ 3-keto-L-gulonate-6-phosphate  (cytosol)
   Genes: saci:Sinac_5692 or obj:EIO64_08655 or yrb:UGYR_01855 or dda:Dd703_0119

6. D-galactarate hydro-lyase (rxn32599_c), EC 4.2.1.42
   D-Mucic acid → 5-Dehydro-4-deoxy-D-glucarate + H2O  (cytosol)
   Genes: mgo:AFA91_07525

7. L-Gulono-1,4-lactone lactonohydrolase (rxn32924_c), EC 3.1.1.17, 3.1.1.25
   L-Gulonolactone + H2O ⇌ Gulonate + H+  (cytosol)
   Genes: mass:CR152_09365

Genes: rop:ROP_pROB01-04030, mhas:MHAS_03168, mthn:4412656_03233, mphl:MPHLCCUG_00064, mdu:MDUV_22830, mit:OCO_13440, mhas:MHAS_01019, mdu:MDUV_31420, mhas:MHAS_03122, mit:OCO_38460, mdu:MDUV_30430, msa:Mycsm_02123, myv:G155_01255, mrh:MycrhN_1503, msa:Mycsm_03185, mva:Mvan_4953, mdu:MDUV_35040, mit:OCO_33880, msa:Mycsm_05677, psea:WY02_17810, mphl:MPHLCCUG_03719, mphl:MPHLCCUG_01568, saci:Sinac_5692, obj:EIO64_08655, yrb:UGYR_01855, dda:Dd703_0119, mgo:AFA91_07525, mgro:FZ046_03255, mauu:NCTC10437_00823, mass:CR152_09365, mauu:NCTC10437_00824